One subsystem of filtered-Reactions.tbl (DriesClose/Validation-PaRMMoSaHN), a genome-scale metabolic model of an organism or community that the file does not name: 12 reactions and 3 genes.

reaction | equation | compartment | EC | gene rule | PMID
Adenosine:phosphate alpha-D-ribosyltransferase | Phosphate + Adenosine ⇌ Adenine + Ribose 1-phosphate | cytosol | 2.4.2.1 | KDHFCO_08290 | -
Deoxyadenosine:orthophosphate ribosyltransferase | Phosphate + Deoxyadenosine ⇌ Adenine + deoxyribose-1-phosphate | cytosol | 2.4.2.1 | KDHFCO_08290 | -
Deoxyguanosine:orthophosphate ribosyltransferase | Phosphate + Deoxyguanosine ⇌ Guanine + deoxyribose-1-phosphate | cytosol | 2.4.2.2, 2.4.2.4 | KDHFCO_05560 or KDHFCO_08290 | -
guanosine:phosphate alpha-D-ribosyltransferase | Phosphate + Guanosine ⇌ Ribose 1-phosphate + Guanine | cytosol | 2.4.2.1 | KDHFCO_08290 | -
inosine:phosphate alpha-D-ribosyltransferase | Phosphate + Inosine ⇌ Ribose 1-phosphate + HYXN | cytosol | 2.4.2.1 | KDHFCO_08290 | -
Deoxyinosine:orthophosphate ribosyltransferase | Phosphate + Deoxyinosine ⇌ HYXN + deoxyribose-1-phosphate | cytosol | 2.4.2.2, 2.4.2.4 | KDHFCO_05560 or KDHFCO_08290 | -
deoxyuridine:orthophosphate 2-deoxy-D-ribosyltransferase | Phosphate + Deoxyuridine ⇌ Uracil + deoxyribose-1-phosphate | cytosol | 2.4.2.2, 2.4.2.4 | KDHFCO_05560 or KDHFCO_08290 | -
purine-nucleoside:phosphate ribosyltransferase | Phosphate + Nebularine ⇌ Ribose 1-phosphate + Purine | cytosol | 2.4.2.1 | KDHFCO_08290 | -
Chorismate pyruvatemutase | Chorismate → Prephenate | cytosol | 5.4.99.5 | KDHFCO_09950 | -
N-Ribosylnicotinamide:orthophosphate ribosyltransferase | Phosphate + N-Ribosylnicotinamide → H+ + Ribose 1-phosphate + Nicotinamide | cytosol | 2.4.2.1 | KDHFCO_08290 | -
Nicotinate D-ribonucleoside:orthophosphate ribosyltransferase | Phosphate + Nicotinate D-ribonucleoside → H+ + Ribose 1-phosphate + Niacin | cytosol | 2.4.2.1 | KDHFCO_08290 | -
Xanthosine:orthophosphate ribosyltransferase | Phosphate + Xanthosine → Ribose 1-phosphate + XAN | cytosol | 2.4.2.1 | KDHFCO_08290 | -

Subsystem: salinosporamide A biosynthesis